Glyoxylate and dicarboxylate metabolism in an organism or community that the file does not name
Subsystem of iCyc792 (Fxe/biomodels), a genome-scale metabolic model of an organism or community that the file does not name. It holds 15 reactions and 20 genes.
The model file names no subsystems; reactions are grouped by the subsystem or pathway that their identifiers have in BiGG, VMH, KEGG or MetaCyc, so a group may be only a fragment of its pathway.

1. D-Ribulose 1,5-bisphosphate carboxy-lyase (dimerizing) (rxn02251), EC 4.1.1.39
   D-Ribulose 1,5-bisphosphate + O2 => 2 H+ + 3-Phosphoglycerate + 2-Phosphoglycolate  (carboxysome)
   Genes: (PCC7424_1367) and (PCC7424_1365)

2. 10-Formyltetrahydrofolate amidohydrolase (rxn00691), EC 3.5.1.10
   H2O + 10-Formyltetrahydrofolate => H+ + Formate + Tetrahydrofolate  (cytosol)
   Genes: PCC7424_0012

3. Formate:NAD+ oxidoreductase (rxn00371), EC 1.2.1.2
   NAD + Formate => NADH + CO2  (cytosol)
   Genes: PCC7424_3368

4. glycine synthase (rxn00908), EC 2.1.2.10
   NAD + Tetrahydrofolate + Glycine => NH3 + NADH + CO2 + 5-10-Methylenetetrahydrofolate  (cytosol)
   Genes: PCC7424_1156 and PCC7424_4759 and PCC7424_0247 and (PCC7424_1989 or PCC7424_1647)

5. 4-Hydroxy-2-oxoglutarate glyoxylate-lyase (rxn00328), EC 4.1.3.16
   4-Hydroxy-2-oxoglutarate <=> Pyruvate + Glyoxalate  (cytosol)
   Genes: PCC7424_1658

6. Isocitrate glyoxylate-lyase (rxn00336), EC 4.1.3.1
   Isocitrate <=> Succinate + Glyoxalate  (cytosol)
   Genes: PCC7424_4054

7. glycolaldehyde:NAD+ oxidoreductase (rxn00979), EC 1.2.1.21
   H2O + NAD + Glycolaldehyde => NADH + 2 H+ + Glycolate  (cytosol)
   Genes: PCC7424_3759

8. (S)-2-Hydroxy-acid:oxygen 2-oxidoreductase (rxn00333), EC 1.1.3.15
   O2 + Glycolate => H2O2 + Glyoxalate  (cytosol)
   Genes: PCC7424_5351 and PCC7424_5350 and PCC7424_3186

9. Glycolate:NAD+ oxidoreductase (rxn00512), EC 1.1.3.15
   NAD + Glycolate => NADH + H+ + Glyoxalate  (cytosol)
   Genes: PCC7424_5351 and PCC7424_5350 and PCC7424_3186

10. 2-Phosphoglycolate phosphohydrolase (rxn00980), EC 3.1.3.18
   H2O + 2-Phosphoglycolate => H+ + Phosphate + Glycolate  (cytosol)
   Genes: PCC7424_4032

11. (R)-Glycerate:NAD+ oxidoreductase (rxn01280), EC 1.1.1.60
   NADH + H+ + Tartronate semialdehyde => NAD + Glycerate  (cytosol)
   Genes: PCC7424_1570

12. (R)-Glycerate:NADP+ oxidoreductase (rxn01281), EC 1.1.1.60
   H+ + NADPH + Tartronate semialdehyde => NADP + Glycerate  (cytosol)
   Genes: PCC7424_1570

13. L-Glutamate:ferredoxin oxidoreductase (transaminating) (rxn12822), EC 1.4.7.1
   2-Oxoglutarate + 2 H+ + L-Glutamine + 2 Reduced ferredoxin => 2 L-Glutamate + 2 Oxidized ferredoxin  (cytosol)
   Genes: PCC7424_1468

14. hydrogen-peroxide:hydrogen-peroxide oxidoreductase (rxn00006), EC 1.11.1.6
   2 H2O2 => 2 H2O + O2  (cytosol)
   Genes: PCC7424_2836

15. (R)-3-Hydroxybutanoyl-CoA:NADP+ oxidoreductase (rxn01453), EC 1.1.1.36
   NADP + (R)-3-Hydroxybutanoyl-CoA <=> H+ + NADPH + Acetoacetyl-CoA  (cytosol)
   Genes: PCC7424_0495

Genes: PCC7424_1367, PCC7424_1365, PCC7424_3368, PCC7424_0012, PCC7424_1658, PCC7424_5351, PCC7424_5350, PCC7424_3186, PCC7424_3759, PCC7424_4032, PCC7424_1570, PCC7424_1156, PCC7424_4759, PCC7424_0247, PCC7424_1989, PCC7424_1647, PCC7424_1468, PCC7424_2836, PCC7424_0495, PCC7424_4054